A KEGG organism pathway
Organism: Empedobacter stercoris (Prokaryotes > Bacteria > Bacteroidota > Empedobacter) (part 2 of 2)
The steps and any description are KEGG's general ones. This genome's genes are matched to them by orthology.

Further reactions
* L-Arogenate <=> L-Phenylalanine. L-Arogenate <=> L-Phenylalanine + H2O + CO2 (R00691, EC 4.2.1.51). Catalysed by prephenate dehydratase: HNV03_12725.
* trans,trans-Farnesyl diphosphate <=> di-trans,poly-cis-Undecaprenyl diphosphate. trans,trans-Farnesyl diphosphate + 8 Isopentenyl diphosphate <=> di-trans,poly-cis-Undecaprenyl diphosphate + 8 Diphosphate (R06447, EC 2.5.1.31). Catalysed by undecaprenyl diphosphate synthase: HNV03_11615.
* trans,trans-Farnesyl diphosphate <=> all-trans-Octaprenyl diphosphate. trans,trans-Farnesyl diphosphate + 5 Isopentenyl diphosphate <=> all-trans-Octaprenyl diphosphate + 5 Diphosphate (R09248, EC 2.5.1.90). Catalysed by octaprenyl-diphosphate synthase: HNV03_03520.
* Acyl-carrier protein + Malonyl-CoA <=> Malonyl-[acyl-carrier protein]. Malonyl-CoA + Acyl-carrier protein <=> CoA + Malonyl-[acyl-carrier protein] (R01626, EC 2.3.1.39). Catalysed by [acyl-carrier-protein] S-malonyltransferase: fabD (HNV03_07300).
* Acetyl-CoA <=> Malonyl-CoA. ATP + Acetyl-CoA + HCO3- <=> ADP + Orthophosphate + Malonyl-CoA (R00742, EC 6.4.1.2). Catalysed by acetyl-CoA carboxylase, biotin carboxylase subunit: accC (HNV03_08190); acetyl-CoA carboxylase carboxyl transferase subunit alpha: HNV03_02430; acetyl-CoA carboxylase carboxyl transferase subunit beta: accD (HNV03_08830); acetyl-CoA carboxylase biotin carboxyl carrier protein: accB (HNV03_08185).
* Acetaldehyde <=> Acetate. Acetaldehyde + NAD+ + H2O <=> Acetate + NADH + H+ (R00710, EC 1.2.1.3). Catalysed by aldehyde dehydrogenase (NAD+): HNV03_04770.
* Acetate <=> Acetyl-CoA. ATP + Acetate + CoA <=> AMP + Diphosphate + Acetyl-CoA (R00235, EC 6.2.1.1). Catalysed by acetyl-CoA synthetase: acs (HNV03_08065).
* Propanoyl-CoA + Acetyl-CoA <=> 2-Methylacetoacetyl-CoA. Propanoyl-CoA + Acetyl-CoA <=> CoA + 2-Methylacetoacetyl-CoA (R00927, EC 2.3.1.16). Catalysed by acetyl-CoA acyltransferase: HNV03_01115.
* Acetaldehyde <=> Acetate. Acetaldehyde + NADP+ + H2O <=> Acetate + NADPH + H+ (R00711, EC 1.2.1.-). Catalysed by aldehyde dehydrogenase: HNV03_10990.
* Malonyl-CoA <=> Dodecanoyl-[acyl-carrier protein]. Malonyl-CoA + Acetyl-CoA <=> Dodecanoyl-[acyl-carrier protein] (R11671). Catalysed by 3-oxoacyl-[acyl-carrier protein] reductase: fabG (HNV03_02925), fabG (HNV03_04105); [acyl-carrier-protein] S-malonyltransferase: fabD.
* L-Aspartate <=> Oxaloacetate. L-Aspartate + 2-Oxoglutarate <=> Oxaloacetate + L-Glutamate (R00355, EC 2.6.1.1). Catalysed by aspartate aminotransferase: HNV03_03590, HNV03_09760.
* Oxaloacetate <=> Phosphoenolpyruvate. ATP + Oxaloacetate <=> ADP + Phosphoenolpyruvate + CO2 (R00341, EC 4.1.1.49). Catalysed by phosphoenolpyruvate carboxykinase (ATP): pckA (HNV03_12140).
* Pyruvate <=> Phosphoenolpyruvate. ATP + Pyruvate <=> ADP + Phosphoenolpyruvate (R00200, EC 2.7.1.40). Catalysed by pyruvate kinase: pyk (HNV03_12165).
* Pyruvate <=> Acetyl-CoA. Pyruvate + CoA + NAD+ <=> Acetyl-CoA + CO2 + NADH + H+ (R00209, EC 1.2.1.104). Catalysed by pyruvate dehydrogenase E1 component subunit alpha: pdhA (HNV03_00820); pyruvate dehydrogenase E1 component subunit beta: HNV03_10770; dihydrolipoyl dehydrogenase: lpdA; pyruvate dehydrogenase E2 component (dihydrolipoyllysine-residue acetyltransferase): HNV03_00825.
* Sinapyl alcohol <=> Syringyl lignin (R03919, EC 1.11.1.21). Catalysed by catalase-peroxidase: katG (HNV03_02080).
* L-Tyrosine <=> 3-(4-Hydroxyphenyl)pyruvate. L-Tyrosine + 2-Oxoglutarate <=> 3-(4-Hydroxyphenyl)pyruvate + L-Glutamate (R00734, EC 2.6.1.1). Catalysed by aspartate aminotransferase: HNV03_03590, HNV03_09760.
* Coniferyl alcohol <=> Guaiacyl lignin (R02596, EC 1.11.1.21). Catalysed by catalase-peroxidase: katG.
* 4-Coumaryl alcohol <=> p-Hydroxyphenyl lignin (R04007, EC 1.11.1.21). Catalysed by catalase-peroxidase: katG.
* Dimethylallyl diphosphate <=> tRNA containing 6-isopentenyladenosine. Dimethylallyl diphosphate + tRNA adenine <=> Diphosphate + tRNA containing 6-isopentenyladenosine (R01122, EC 2.5.1.75). Catalysed by tRNA dimethylallyltransferase: miaA (HNV03_05265).
* 2-Oxoglutarate <=> Succinyl-CoA. 2-Oxoglutarate + CoA + NAD+ <=> Succinyl-CoA + CO2 + NADH + H+ (R08549, EC 1.2.1.105). Catalysed by 2-oxoglutarate dehydrogenase E1 component: HNV03_02305; dihydrolipoyl dehydrogenase: lpdA; 2-oxoglutarate dehydrogenase E2 component (dihydrolipoamide succinyltransferase): HNV03_00135, odhB (HNV03_02310), HNV03_05610.
* N-Acetyl-L-glutamate <=> N-Acetyl-L-glutamate 5-phosphate. ATP + N-Acetyl-L-glutamate <=> ADP + N-Acetyl-L-glutamate 5-phosphate (R02649, EC 2.7.2.8). Catalysed by acetylglutamate kinase: argB (HNV03_09155).
* Uroporphyrinogen I <=> Coproporphyrinogen I. Uroporphyrinogen I <=> Coproporphyrinogen I + 4 CO2 (R04972, EC 4.1.1.37). Catalysed by uroporphyrinogen decarboxylase: hemE.
* 3-Phospho-D-glycerate <=> 3-Phospho-D-glyceroyl phosphate. ATP + 3-Phospho-D-glycerate <=> ADP + 3-Phospho-D-glyceroyl phosphate (R01512, EC 2.7.2.3). Catalysed by phosphoglycerate kinase: HNV03_11870.
* 3-Phospho-D-glycerate <=> 3-Phosphonooxypyruvate. 3-Phospho-D-glycerate + NAD+ <=> 3-Phosphonooxypyruvate + NADH + H+ (R01513, EC 1.1.1.95). Catalysed by D-3-phosphoglycerate dehydrogenase / 2-oxoglutarate reductase: HNV03_01725, HNV03_11935.
* L-Serine <=> Pyruvate. L-Serine <=> Pyruvate + Ammonia (R00220, EC 4.3.1.17). Catalysed by L-serine dehydratase: HNV03_03560.
* O-Phospho-L-serine <=> 3-Phosphonooxypyruvate. O-Phospho-L-serine + 2-Oxoglutarate <=> 3-Phosphonooxypyruvate + L-Glutamate (R04173, EC 2.6.1.52). Catalysed by phosphoserine aminotransferase: serC (HNV03_01720).
* L-Serine <=> L-Cysteine. L-Serine + Hydrogen sulfide <=> L-Cysteine + H2O (R00891, EC 4.2.1.22). Catalysed by cystathionine beta-synthase: HNV03_01710, HNV03_07745.
* L-Serine <=> L-Cystathionine. L-Serine + L-Homocysteine <=> L-Cystathionine + H2O (R01290, EC 4.2.1.22). Catalysed by cystathionine beta-synthase: HNV03_01710, HNV03_07745.
* L-Cystathionine <=> L-Homocysteine. L-Cystathionine + H2O <=> L-Homocysteine + Ammonia + Pyruvate (R01286, EC 4.4.1.13). Catalysed by cysteine-S-conjugate beta-lyase: HNV03_10795.
* L-Homocysteine <=> L-Methionine. 5-Methyltetrahydrofolate + L-Homocysteine <=> Tetrahydrofolate + L-Methionine (R00946, EC 2.1.1.13). Catalysed by 5-methyltetrahydrofolate--homocysteine methyltransferase: HNV03_05905, metH (HNV03_05910).
* 2-(2'-Methylthio)ethylmalic acid <=> 3-(2'-Methylthio)ethylmalic acid (R08620, EC 4.2.1.170). Catalysed by 3-isopropylmalate/(R)-2-methylmalate dehydratase large subunit: leuC.
* 2-Oxo-5-methylthiopentanoic acid <=> Homomethionine. 2-Oxo-5-methylthiopentanoic acid + L-Amino acid <=> Homomethionine + 2-Oxo acid (R08622, EC 2.6.1.-). Catalysed by branched-chain amino acid aminotransferase: HNV03_05940, HNV03_09235.
* 2-Phospho-D-glycerate <=> Phosphoenolpyruvate. 2-Phospho-D-glycerate <=> Phosphoenolpyruvate + H2O (R00658, EC 4.2.1.11). Catalysed by enolase 1/2/3: eno (HNV03_01320).
* 2-Phospho-D-glycerate <=> 3-Phospho-D-glycerate (R01518, EC 5.4.2.12). Catalysed by 2,3-bisphosphoglycerate-independent phosphoglycerate mutase: HNV03_09690.
* Ammonia <=> L-Glutamine. L-Glutamine + H2O <=> L-Glutamate + Ammonia (R00256, EC 3.5.1.2, 6.3.5.5). Catalysed by glutaminase: HNV03_00840, glsA (HNV03_05515); carbamoyl-phosphate synthase large subunit: carB; carbamoyl-phosphate synthase small subunit: carA.
* L-Proline <=> (S)-1-Pyrroline-5-carboxylate. L-Proline + NAD+ <=> (S)-1-Pyrroline-5-carboxylate + NADH + H+ (R01248, EC 1.5.1.2). Catalysed by pyrroline-5-carboxylate reductase: proC (HNV03_08650).
* L-Proline <=> (S)-1-Pyrroline-5-carboxylate. L-Proline + NADP+ <=> (S)-1-Pyrroline-5-carboxylate + NADPH + H+ (R01251, EC 1.5.1.2). Catalysed by pyrroline-5-carboxylate reductase: proC.
* L-Proline <=> (S)-1-Pyrroline-5-carboxylate. L-Proline + Quinone <=> (S)-1-Pyrroline-5-carboxylate + Hydroquinone (R01253, EC 1.5.5.2). Catalysed by proline dehydrogenase: HNV03_07515.
* Links D-Glyceraldehyde and D-Glycerate. D-Glyceraldehyde + NAD+ + H2O <=> D-Glycerate + NADH + H+ (R01752, EC 1.2.1.3). Catalysed by aldehyde dehydrogenase (NAD+): HNV03_04770.
* CDP-diacylglycerol <=> Phosphatidylserine. CDP-diacylglycerol + L-Serine <=> CMP + Phosphatidylserine (R01800, EC 2.7.8.8). Catalysed by CDP-diacylglycerol---serine O-phosphatidyltransferase: HNV03_05365.
* Phosphatidylserine <=> Phosphatidylethanolamine. Phosphatidylserine <=> Phosphatidylethanolamine + CO2 (R02055, EC 4.1.1.65). Catalysed by phosphatidylserine decarboxylase: HNV03_08625.
* Phosphatidate <=> CDP-diacylglycerol. CTP + Phosphatidate <=> Diphosphate + CDP-diacylglycerol (R01799, EC 2.7.7.41). Catalysed by phosphatidate cytidylyltransferase: HNV03_08620.
* Phosphatidate <=> 1-Acyl-sn-glycerol 3-phosphate. Phosphatidate + CoA <=> 1-Acyl-sn-glycerol 3-phosphate + Acyl-CoA (R02241, EC 2.3.1.51). Catalysed by 1-acyl-sn-glycerol-3-phosphate acyltransferase: HNV03_03225, HNV03_11220.
* 1,2-Diacyl-sn-glycerol <=> Phosphatidate. ATP + 1,2-Diacyl-sn-glycerol <=> ADP + Phosphatidate (R02240, EC 2.7.1.107). Catalysed by diacylglycerol kinase (ATP): HNV03_11930.
* ADP <=> ATP. ATP + NDP <=> ADP + Nucleoside triphosphate (R00331, EC 2.7.4.6). Catalysed by nucleoside-diphosphate kinase: HNV03_13175.
* L-Ornithine <=> L-Glutamate 5-semialdehyde. L-Ornithine + 2-Oxoglutarate <=> L-Glutamate 5-semialdehyde + L-Glutamate (R00667, EC 2.6.1.13). Catalysed by ornithine--oxo-acid transaminase: rocD (HNV03_05820).
* N-Acetyl-L-glutamate 5-semialdehyde <=> N-Acetyl-L-glutamate 5-phosphate. N-Acetyl-L-glutamate 5-semialdehyde + Orthophosphate + NADP+ <=> N-Acetyl-L-glutamate 5-phosphate + NADPH + H+ (R03443, EC 1.2.1.38). Catalysed by N-acetyl-gamma-glutamyl-phosphate reductase: HNV03_09135.
* sn-Glycerol 3-phosphate <=> Glycerone phosphate. sn-Glycerol 3-phosphate + NAD+ <=> Glycerone phosphate + NADH + H+ (R00842, EC 1.1.1.94). Catalysed by glycerol-3-phosphate dehydrogenase (NAD(P)+): HNV03_11045.
* sn-Glycerol 3-phosphate <=> Glycerone phosphate. sn-Glycerol 3-phosphate + NADP+ <=> Glycerone phosphate + NADPH + H+ (R00844, EC 1.1.1.94). Catalysed by glycerol-3-phosphate dehydrogenase (NAD(P)+): HNV03_11045.
* D-Ribulose 5-phosphate <=> D-Xylulose 5-phosphate (R01529, EC 5.1.3.1). Catalysed by ribulose-phosphate 3-epimerase: HNV03_09825.
* 2-Polyprenyl-6-methoxy-1,4-benzoquinone <=> 2-Polyprenyl-3-methyl-6-methoxy-1,4-benzoquinone. 2-Polyprenyl-6-methoxy-1,4-benzoquinone + S-Adenosyl-L-methionine <=> 2-Polyprenyl-3-methyl-6-methoxy-1,4-benzoquinone + S-Adenosyl-L-homocysteine (R08774). Catalysed by demethylmenaquinone methyltransferase / 2-methoxy-6-polyprenyl-1,4-benzoquinol methylase: ubiE.
* D-Fructose 6-phosphate <=> D-Fructose 1,6-bisphosphate. ATP + D-Fructose 6-phosphate <=> ADP + D-Fructose 1,6-bisphosphate (R00756, EC 2.7.1.11). Catalysed by 6-phosphofructokinase 1: pfkA (HNV03_03390).
* D-Fructose 1,6-bisphosphate <=> Glycerone phosphate + D-Glyceraldehyde 3-phosphate (R01068, EC 4.1.2.13). Catalysed by fructose-bisphosphate aldolase, class II: fbaA (HNV03_08825).
* D-Glyceraldehyde 3-phosphate <=> Glycerone phosphate (R01015, EC 5.3.1.1). Catalysed by triosephosphate isomerase (TIM): HNV03_09200.
* D-Glyceraldehyde 3-phosphate <=> 3-Phospho-D-glyceroyl phosphate. D-Glyceraldehyde 3-phosphate + Orthophosphate + NAD+ <=> 3-Phospho-D-glyceroyl phosphate + NADH + H+ (R01061, EC 1.2.1.12). Catalysed by glyceraldehyde 3-phosphate dehydrogenase (phosphorylating): HNV03_02035, gap (HNV03_03385).
* D-Glyceraldehyde 3-phosphate + D-Fructose 6-phosphate <=> D-Erythrose 4-phosphate + D-Xylulose 5-phosphate. D-Fructose 6-phosphate + D-Glyceraldehyde 3-phosphate <=> D-Erythrose 4-phosphate + D-Xylulose 5-phosphate (R01067, EC 2.2.1.1). Catalysed by transketolase: HNV03_08660, HNV03_08675.
* D-Glyceraldehyde 3-phosphate + Sedoheptulose 7-phosphate <=> D-Xylulose 5-phosphate + D-Ribose 5-phosphate. Sedoheptulose 7-phosphate + D-Glyceraldehyde 3-phosphate <=> D-Ribose 5-phosphate + D-Xylulose 5-phosphate (R01641, EC 2.2.1.1). Catalysed by transketolase: HNV03_08660, HNV03_08675.
* D-Ribose 5-phosphate <=> 5-Phospho-alpha-D-ribose 1-diphosphate. ATP + D-Ribose 5-phosphate <=> AMP + 5-Phospho-alpha-D-ribose 1-diphosphate (R01049, EC 2.7.6.1). Catalysed by ribose-phosphate pyrophosphokinase: HNV03_12360.
* D-Ribose 5-phosphate <=> D-Ribulose 5-phosphate (R01056, EC 5.3.1.6). Catalysed by ribose 5-phosphate isomerase B: rpiB (HNV03_11875).
* D-Glyceraldehyde 3-phosphate + Sedoheptulose 7-phosphate <=> D-Erythrose 4-phosphate + D-Fructose 6-phosphate. Sedoheptulose 7-phosphate + D-Glyceraldehyde 3-phosphate <=> D-Erythrose 4-phosphate + D-Fructose 6-phosphate (R08575, EC 2.2.1.2). Catalysed by transaldolase: fsa (HNV03_06265).
* D-Fructose 6-phosphate <=> D-Fructose 1,6-bisphosphate. D-Fructose 1,6-bisphosphate + H2O <=> D-Fructose 6-phosphate + Orthophosphate (R00762, EC 3.1.3.11). Catalysed by fructose-1,6-bisphosphatase I: fbp (HNV03_11400).
* 2-Oxoadipate <=> Glutaryl-CoA. 2-Oxoadipate + CoA + NAD+ <=> Glutaryl-CoA + CO2 + NADH + H+ (R01933, EC 1.2.1.-). Catalysed by dihydrolipoyl dehydrogenase: lpdA; 2-oxoglutarate dehydrogenase E2 component (dihydrolipoamide succinyltransferase): HNV03_00135, odhB, HNV03_05610.
* Glutaryl-CoA <=> Crotonoyl-CoA. Glutaryl-CoA + Electron-transferring flavoprotein <=> Crotonoyl-CoA + Reduced electron-transferring flavoprotein + CO2 (R02488, EC 1.3.8.6). Catalysed by glutaryl-CoA dehydrogenase: HNV03_06620.
* Chlortetracycline <=> 11a-Hydroxy-7-chlortetracycline. Chlortetracycline + NADPH + H+ + Oxygen <=> 11a-Hydroxy-7-chlortetracycline + NADP+ + H2O (R11526, EC 1.14.13.231). Catalysed by tetracycline 11a-monooxygenase, tetracycline resistance protein: tet(X) (HNV03_01140), tet(X) (HNV03_01225), tet(X) (HNV03_01240).
* Indole <=> L-Tryptophan. L-Serine + Indole <=> L-Tryptophan + H2O (R00674, EC 4.2.1.20). Catalysed by tryptophan synthase alpha chain: HNV03_10485; tryptophan synthase beta chain: trpB.
* L-Arginine <=> Agmatine. L-Arginine <=> Agmatine + CO2 (R00566, EC 4.1.1.19). Catalysed by arginine decarboxylase: HNV03_04660.
* Agmatine <=> N-Carbamoylputrescine. Agmatine + H2O <=> N-Carbamoylputrescine + Ammonia (R01416, EC 3.5.3.12). Catalysed by agmatine deiminase: HNV03_06735.
* Prephenate <=> 3-(4-Hydroxyphenyl)pyruvate. Prephenate + NAD+ <=> 3-(4-Hydroxyphenyl)pyruvate + CO2 + NADH + H+ (R01728, EC 1.3.1.12). Catalysed by prephenate dehydrogenase: HNV03_12715.
* Isocitrate <=> Oxalosuccinate. Isocitrate + NADP+ <=> Oxalosuccinate + NADPH + H+ (R01899, EC 1.1.1.42). Catalysed by isocitrate dehydrogenase: HNV03_10570.
* Oxalosuccinate <=> 2-Oxoglutarate. Oxalosuccinate <=> 2-Oxoglutarate + CO2 (R00268, EC 1.1.1.42). Catalysed by isocitrate dehydrogenase: HNV03_10570.
* (S)-Malate <=> Oxaloacetate. (S)-Malate + Quinone <=> Oxaloacetate + Hydroquinone (R00361, EC 1.1.5.4). Catalysed by malate dehydrogenase (quinone): mqo (HNV03_00895).
* (S)-Malate <=> Fumarate. (S)-Malate <=> Fumarate + H2O (R01082, EC 4.2.1.2). Catalysed by fumarate hydratase, class II: fumC (HNV03_05405).
* D-Glucose 1-phosphate <=> alpha-D-Glucose 6-phosphate (R00959, EC 5.4.2.2). Catalysed by phosphoglucomutase: HNV03_00370.
* alpha-D-Glucose 6-phosphate <=> beta-D-Glucose 6-phosphate (R02739, EC 5.3.1.9). Catalysed by glucose-6-phosphate isomerase: pgi (HNV03_11215).
* alpha-D-Glucose 6-phosphate <=> beta-D-Fructose 6-phosphate (R02740, EC 5.3.1.9). Catalysed by glucose-6-phosphate isomerase: pgi.
* alpha-D-Glucose 6-phosphate <=> D-Fructose 6-phosphate (R13199, EC 5.3.1.9). Catalysed by glucose-6-phosphate isomerase: pgi.
* D-Glucose 1-phosphate <=> D-Glucose 6-phosphate (R08639, EC 5.4.2.2). Catalysed by phosphoglucomutase: HNV03_00370.
* D-Glucose 6-phosphate <=> D-Fructose 6-phosphate (R00771, EC 5.3.1.9). Catalysed by glucose-6-phosphate isomerase: pgi.
* Starch <=> Maltose + Dextrin. Starch <=> Dextrin + Maltose (R02112, EC 3.2.1.1). Catalysed by alpha-amylase: HNV03_13485.
* Maltodextrin <=> Maltose. Maltodextrin + H2O <=> Maltose (R11262, EC 3.2.1.1). Catalysed by alpha-amylase: HNV03_13485.
* L-Homoserine <=> O-Succinyl-L-homoserine. Succinyl-CoA + L-Homoserine <=> CoA + O-Succinyl-L-homoserine (R01777, EC 2.3.1.46). Catalysed by homoserine O-acetyltransferase/O-succinyltransferase: metX (HNV03_11730).
* Succinate <=> Succinyl-CoA. ATP + Succinate + CoA <=> ADP + Orthophosphate + Succinyl-CoA (R00405, EC 6.2.1.5). Catalysed by succinyl-CoA synthetase alpha subunit: sucD (HNV03_02220); succinyl-CoA synthetase beta subunit: sucC (HNV03_00320).
* Succinate <=> Fumarate. Quinone + Succinate <=> Hydroquinone + Fumarate (R02164, EC 1.3.5.1). Catalysed by succinate dehydrogenase flavoprotein subunit: HNV03_04045; succinate dehydrogenase iron-sulfur subunit: HNV03_04050; succinate dehydrogenase cytochrome b subunit: HNV03_04040.
* Succinate <=> Succinyl-CoA. Succinyl-CoA + Acetate <=> Acetyl-CoA + Succinate (R10343, EC 2.8.3.18). Catalysed by succinyl-CoA:acetate CoA-transferase: HNV03_02250.
* L-Threonine <=> Glycine. L-Threonine <=> Glycine + Acetaldehyde (R00751, EC 4.1.2.48). Catalysed by threonine aldolase: HNV03_09810.
* Fe-coproporphyrin III <=> Coproporphyrin III. Fe-coproporphyrin III + 2 H+ <=> Coproporphyrin III + Fe2+ (R11329, EC 4.99.1.9). Catalysed by protoporphyrin/coproporphyrin ferrochelatase: hemH.
* Aminofructose 6-phosphate <=> Iminoerythrose 4-phosphate. Aminofructose 6-phosphate + D-Ribose 5-phosphate <=> Iminoerythrose 4-phosphate + Sedoheptulose 7-phosphate (R06590, EC 2.2.1.1). Catalysed by transketolase: HNV03_08660, HNV03_08675.
* AMP <=> ADP. ATP + AMP <=> 2 ADP (R00127, EC 2.7.4.3). Catalysed by adenylate kinase: HNV03_08730.
* IMP <=> 1-(5'-Phosphoribosyl)-5-formamido-4-imidazolecarboxamide. IMP + H2O <=> 1-(5'-Phosphoribosyl)-5-formamido-4-imidazolecarboxamide (R01127, EC 3.5.4.10). Catalysed by phosphoribosylaminoimidazolecarboxamide formyltransferase / IMP cyclohydrolase: purH (HNV03_02765).
* IMP <=> Xanthosine 5'-phosphate. IMP + NAD+ + H2O <=> Xanthosine 5'-phosphate + NADH + H+ (R01130, EC 1.1.1.205). Catalysed by IMP dehydrogenase: guaB (HNV03_08425).
* Xanthosine 5'-phosphate <=> Xanthine. Xanthosine 5'-phosphate + Diphosphate <=> Xanthine + 5-Phospho-alpha-D-ribose 1-diphosphate (R02142, EC 2.4.2.22, 2.4.2.8). Catalysed by hypoxanthine phosphoribosyltransferase: hpt (HNV03_08735); xanthine phosphoribosyltransferase: xpt (HNV03_02370).
* Xanthosine 5'-phosphate <=> Xanthosine. Xanthosine 5'-phosphate + H2O <=> Xanthosine + Orthophosphate (R02719, EC 3.1.3.5). Catalysed by 5'/3'-nucleotidase: surE (HNV03_08790).
* Xanthosine <=> Xanthine. Xanthosine + Orthophosphate <=> Xanthine + alpha-D-Ribose 1-phosphate (R02297, EC 2.4.2.1). Catalysed by purine-nucleoside phosphorylase: HNV03_06195.
* L-Asparagine <=> L-Aspartate. ATP + L-Aspartate + Ammonia <=> AMP + Diphosphate + L-Asparagine (R00483, EC 6.3.1.1). Catalysed by aspartate--ammonia ligase: HNV03_11880.
* L-Asparagine <=> L-Aspartate. L-Asparagine + H2O <=> L-Aspartate + Ammonia (R00485, EC 3.5.1.1). Catalysed by L-asparaginase: HNV03_09085; L-asparaginase / beta-aspartyl-peptidase: HNV03_04220, HNV03_06830.
* N-Acetylornithine <=> L-Ornithine. N-Acetylornithine + H2O <=> Acetate + L-Ornithine (R00669, EC 3.5.1.16). Catalysed by acetylornithine deacetylase: HNV03_09160.
* Ethanol <=> Acetaldehyde. Ethanol + NADP+ <=> Acetaldehyde + NADPH + H+ (R00746, EC 1.1.1.2). Catalysed by alcohol dehydrogenase (NADP+): HNV03_11270.
* 5-Phosphoribosylamine <=> 5-Phospho-alpha-D-ribose 1-diphosphate. 5-Phosphoribosylamine + Diphosphate + L-Glutamate <=> L-Glutamine + 5-Phospho-alpha-D-ribose 1-diphosphate + H2O (R01072, EC 2.4.2.14). Catalysed by amidophosphoribosyltransferase: HNV03_02735.
* L-Leucine <=> 4-Methyl-2-oxopentanoate. L-Leucine + 2-Oxoglutarate <=> 4-Methyl-2-oxopentanoate + L-Glutamate (R01090, EC 2.6.1.42). Catalysed by branched-chain amino acid aminotransferase: HNV03_05940, HNV03_09235.
* Butanoyl-CoA <=> Crotonoyl-CoA. Butanoyl-CoA + NAD+ <=> Crotonoyl-CoA + NADH + H+ (R01171, EC 1.3.1.44). Catalysed by enoyl-[acyl-carrier protein] reductase / trans-2-enoyl-CoA reductase (NAD+): HNV03_01480.
* N-Acetylornithine <=> N-Acetyl-L-glutamate 5-semialdehyde. N-Acetylornithine + 2-Oxoglutarate <=> N-Acetyl-L-glutamate 5-semialdehyde + L-Glutamate (R02283, EC 2.6.1.11). Catalysed by acetylornithine/N-succinyldiaminopimelate aminotransferase: HNV03_05165, HNV03_09125.
* (S)-3-Hydroxybutanoyl-CoA <=> Crotonoyl-CoA. (S)-3-Hydroxybutanoyl-CoA <=> Crotonoyl-CoA + H2O (R03026, EC 4.2.1.150). Catalysed by short-chain-enoyl-CoA hydratase: HNV03_10625.
* 5-Phosphoribosylamine <=> 5'-Phosphoribosylglycinamide. ATP + 5-Phosphoribosylamine + Glycine <=> ADP + Orthophosphate + 5'-Phosphoribosylglycinamide (R04144, EC 6.3.4.13). Catalysed by phosphoribosylamine---glycine ligase: purD (HNV03_02770).
* 5'-Phosphoribosylglycinamide <=> 5'-Phosphoribosyl-N-formylglycinamide. 10-Formyltetrahydrofolate + 5'-Phosphoribosylglycinamide <=> Tetrahydrofolate + 5'-Phosphoribosyl-N-formylglycinamide (R04325, EC 2.1.2.2). Catalysed by phosphoribosylglycinamide formyltransferase 1: purN (HNV03_02760), HNV03_04000.
* 5'-Phosphoribosyl-N-formylglycinamide <=> 2-(Formamido)-N1-(5'-phosphoribosyl)acetamidine. ATP + 5'-Phosphoribosyl-N-formylglycinamide + L-Glutamine + H2O <=> ADP + Orthophosphate + 2-(Formamido)-N1-(5'-phosphoribosyl)acetamidine + L-Glutamate (R04463, EC 6.3.5.3). Catalysed by phosphoribosylformylglycinamidine synthase: HNV03_02725.
* 2-(Formamido)-N1-(5'-phosphoribosyl)acetamidine <=> Aminoimidazole ribotide. ATP + 2-(Formamido)-N1-(5'-phosphoribosyl)acetamidine <=> ADP + Orthophosphate + Aminoimidazole ribotide (R04208, EC 6.3.3.1). Catalysed by phosphoribosylformylglycinamidine cyclo-ligase: HNV03_02740.
* Aminoimidazole ribotide <=> 5-Carboxyamino-1-(5-phospho-D-ribosyl)imidazole. ATP + Aminoimidazole ribotide + HCO3- <=> ADP + Orthophosphate + 5-Carboxyamino-1-(5-phospho-D-ribosyl)imidazole (R07404, EC 6.3.4.18). Catalysed by 5-(carboxyamino)imidazole ribonucleotide synthase: HNV03_10955.
* 5-Carboxyamino-1-(5-phospho-D-ribosyl)imidazole <=> 1-(5-Phospho-D-ribosyl)-5-amino-4-imidazolecarboxylate (R07405, EC 5.4.99.18). Catalysed by 5-(carboxyamino)imidazole ribonucleotide mutase: purE (HNV03_10960).
* 1-(5-Phospho-D-ribosyl)-5-amino-4-imidazolecarboxylate <=> 1-(5'-Phosphoribosyl)-5-amino-4-(N-succinocarboxamide)-imidazole. ATP + 1-(5-Phospho-D-ribosyl)-5-amino-4-imidazolecarboxylate + L-Aspartate <=> ADP + Orthophosphate + 1-(5'-Phosphoribosyl)-5-amino-4-(N-succinocarboxamide)-imidazole (R04591, EC 6.3.2.6). Catalysed by phosphoribosylaminoimidazole-succinocarboxamide synthase: HNV03_02730.
* 1-(5'-Phosphoribosyl)-5-amino-4-(N-succinocarboxamide)-imidazole <=> 1-(5'-Phosphoribosyl)-5-amino-4-imidazolecarboxamide. 1-(5'-Phosphoribosyl)-5-amino-4-(N-succinocarboxamide)-imidazole <=> Fumarate + 1-(5'-Phosphoribosyl)-5-amino-4-imidazolecarboxamide (R04559, EC 4.3.2.2). Catalysed by adenylosuccinate lyase: HNV03_06940.
* 1-(5'-Phosphoribosyl)-5-amino-4-imidazolecarboxamide <=> 1-(5'-Phosphoribosyl)-5-formamido-4-imidazolecarboxamide. 10-Formyltetrahydrofolate + 1-(5'-Phosphoribosyl)-5-amino-4-imidazolecarboxamide <=> Tetrahydrofolate + 1-(5'-Phosphoribosyl)-5-formamido-4-imidazolecarboxamide (R04560, EC 2.1.2.3). Catalysed by phosphoribosylaminoimidazolecarboxamide formyltransferase / IMP cyclohydrolase: purH.
* 2-Octaprenyl-6-methoxy-1,4-benzoquinone <=> 2-Octaprenyl-3-methyl-6-methoxy-1,4-benzoquinone. 2-Octaprenyl-6-methoxy-1,4-benzoquinone + S-Adenosyl-L-methionine <=> 2-Octaprenyl-3-methyl-6-methoxy-1,4-benzoquinone + S-Adenosyl-L-homocysteine (R04990). Catalysed by demethylmenaquinone methyltransferase / 2-methoxy-6-polyprenyl-1,4-benzoquinol methylase: ubiE.
* (S)-3-Methyl-2-oxopentanoic acid + Enzyme N6-(lipoyl)lysine <=> [Dihydrolipoyllysine-residue (2-methylpropanoyl)transferase] S-(2-methylbutanoyl)dihydrolipoyllysine + CO2 (R04225, EC 1.2.4.4). Catalysed by 2-oxoisovalerate dehydrogenase E1 component: HNV03_05605.
* Enzyme N6-(dihydrolipoyl)lysine + NAD+ <=> Enzyme N6-(lipoyl)lysine + NADH + H+ (R07618, EC 1.8.1.4). Catalysed by dihydrolipoyl dehydrogenase: lpdA.

Other genes on the map
* HNV03_06745: carbon-nitrogen hydrolase [K12251; EC 3.5.1.53]

Name of this pathway: Biosynthesis of secondary metabolites - Empedobacter stercoris
KEGG pathway este01110

Modules complete in this genome
* Lysine biosynthesis, DAP aminotransferase pathway, aspartate => lysine (M00527)
* Cysteine biosynthesis, serine => cysteine (M00021)
* Tryptophan biosynthesis, chorismate => tryptophan (M00023)
* C10-C20 isoprenoid biosynthesis, bacteria (M00364)
* Pantothenate biosynthesis, valine/L-aspartate => pantothenate (M00119)
* Leucine biosynthesis, 2-oxoisovalerate => 2-oxoisocaproate (M00432)
* dTDP-L-Rha biosynthesis, Glc-1P => dTDP-L-Rha (M00793)
